AGORA2 Escherichia coli 99 0713: Tetrahydrobiopterin metabolism
Organism: Escherichia coli 99 0713
3 reactions and 2 genes.

1. 6, 7-Dihydropteridine Reductase, EC 1.5.1.34
   6,7-dihydrobiopterin + H+ + NADH -> NAD+ + 5,6,7,8-tetrahydrobiopterin  (cytosol)
   Genes: BE07_RS19660
   MetaNetX MNXR97436

2. GTP Cyclohydrolase I, EC 3.5.4.16
   GTP + H2O -> 7,8-dihydroneopterin 3-triphosphate(4-) + Formate + H+  (cytosol)
   Genes: 1005424.3.2876_1.peg
   Rhea 17476; KEGG R00424; MetaNetX MNXR100453

3. NADPH:6, 7-Dihydropteridine Oxidoreductase Ec:1.5.1.34
   6,7-dihydrobiopterin + H+ + NADPH -> NADP+ + 5,6,7,8-tetrahydrobiopterin  (cytosol)
   Genes: BE07_RS19660
   MetaNetX MNXR105334